Unassigned in Staphylococcus aureus M0602
Subsystem of AGORA2 Staphylococcus aureus M0602, a genome-scale metabolic model of Staphylococcus aureus M0602, version 2.01. It holds 5 reactions and 4 genes.

1. Propanoate:CoA ligase (AMP-forming) irreversible
   ATP + proton + Propionate -> Propinol adenylate + Diphosphate  (cytosol)
   Genes: U31_RS10580

2. Propinol Adenylate:Coa Ligase (AMP-Forming) Ec:6.2.1.17 Ec:6.2.1.1
   Propinol adenylate + Coenzyme A <-> AMP + proton + Propanoyl-CoA  (cytosol)
   Genes: U31_RS10580

3. ATP:(R)-Glycerate 3-Phosphotransferase Ec:2.7.1.31
   ATP + D-glycerate -> 3-Phospho-D-glycerate + ADP + proton  (cytosol)
   Genes: U31_RS14065 or U31_RS05340

4. Isocitrate:NADP+ Oxidoreductase (Decarboxylating) Ec:1.1.1.42
   Isocitrate + Nicotinamide adenine dinucleotide phosphate <-> oxalatosuccinate(3-) + proton + Nicotinamide adenine dinucleotide phosphate - reduced  (cytosol)
   Genes: U31_RS10390

5. Oxalosuccinate:NADP+ Oxidoreductase (Decarboxylating) Ec:1.1.1.42
   oxalatosuccinate(3-) + proton -> 2-Oxoglutarate + Carbon dioxide  (cytosol)
   Genes: U31_RS10390

Genes: U31_RS10390, U31_RS10580, U31_RS14065, U31_RS05340